One subsystem of output_pathwaytools_HS (PaulineGHG/aucomana), a genome-scale metabolic model of an organism or community that the file does not name: 5 reactions and 6 genes.

- a glycogen + phosphate → an α-limit dextrin + α-D-glucopyranose 1-phosphate in the cytosol. maltodextrin phosphorylase, encoded by (EcHS_A3628) or (EcHS_A3615).
- α-D-glucopyranose 1-phosphate ⇌ D-glucopyranose 6-phosphate in the cytosol. phosphoglucomutase, alpha-D-glucose phosphate-specific, encoded by EcHS_A0735.
- maltotetraose + D-glucopyranose ⇌ maltotriose + maltose in the cytosol. 4-alpha-glucanotransferase, encoded by EcHS_A3614.
- maltotriose + H2O → maltose + D-glucopyranose in the cytosol. maltodextrin glucosidase, encoded by EcHS_A0473.
- D-glucopyranose + ATP → D-glucopyranose 6-phosphate + ADP + H+ in the cytosol. glucokinase, encoded by EcHS_A2525.

Genes: EcHS_A3614, EcHS_A2525, EcHS_A3628, EcHS_A3615, EcHS_A0735, EcHS_A0473

Subsystem: glycogen degradation I